v4.1.2 (Halion1/dFBA-Y.lipo): Biosynthesis of unsaturated fatty acids
Organism: Yarrowia lipolytica
79 reactions and 17 genes.

1. acetyl-CoA C-acyltransferase (palmitoyl-CoA) (y000100), EC 2.3.1.16
   3-oxooctadecanoyl-CoA + CoA -> acetyl-CoA + palmitoyl-CoA  (peroxisome)
   Genes: YALI0E18568g
   Note: Reaction included due to orthology and bidirectional BLAST with S. cerevisiae gene, added by getModelFromHomology

2. acyl-CoA oxidase (hexadecanoyl-CoA) (y000123), EC 1.3.3.6
   oxygen + palmitoyl-CoA -> hexadec-2-enoyl-CoA + hydrogen peroxide  (peroxisome)
   Genes: YALI0D24750g

3. peroxisomal acyl-CoA thioesterase (y000847), EC 3.1.2.2
   H2O + palmitoyl-CoA -> CoA + H+ + palmitate  (peroxisome)
   Genes: YALI0F14729g
   Evidence: PMID 10092594
   Note: Reaction included due to orthology with S. cerevisiae gene, added by getModelFromHomology

4. acetyl-CoA C-acyltransferase (tetracosanoyl-CoA) (y000101), EC 2.3.1.16
   3-oxohexacosanoyl-CoA + CoA -> acetyl-CoA + tetracosanoyl-CoA  (peroxisome)
   Genes: YALI0E18568g
   Note: Reaction included due to orthology and bidirectional BLAST with S. cerevisiae gene, added by getModelFromHomology

5. acyl-CoA oxidase (tetracosanoyl-CoA) (y002241), EC 1.3.3.6
   oxygen + tetracosanoyl-CoA -> hydrogen peroxide + trans-tetracos-2-enoyl-CoA  (peroxisome)
   Genes: YALI0E32835g or YALI0E06567g or YALI0D24750g or YALI0C23859g or YALI0E27654g or YALI0F10857g
   Evidence: PMID 12697341
   Note: POX2, POX4, POX5

6. acetyl-CoA C-acyltransferase (myristoyl-CoA) (y000102), EC 2.3.1.16
   3-oxopalmitoyl-CoA + CoA -> acetyl-CoA + myristoyl-CoA  (peroxisome)
   Genes: YALI0E18568g
   Note: Reaction included due to orthology and bidirectional BLAST with S. cerevisiae gene, added by getModelFromHomology

7. acyl-CoA oxidase (tetradecanoyl-CoA) (y000125), EC 1.3.3.6
   myristoyl-CoA + oxygen -> hydrogen peroxide + trans-tetradec-2-enoyl-CoA  (peroxisome)
   Genes: YALI0D24750g

8. peroxisomal acyl-CoA thioesterase (y000848), EC 3.1.2.2
   H2O + myristoyl-CoA -> CoA + H+ + myristate  (peroxisome)
   Genes: YALI0F14729g
   Evidence: PMID 10092594
   Note: Reaction included due to orthology with S. cerevisiae gene, added by getModelFromHomology

9. acetyl-CoA C-acyltransferase (lauroyl-CoA) (y000105), EC 2.3.1.16
   3-oxotetradecanoyl-CoA + CoA -> acetyl-CoA + lauroyl-CoA  (peroxisome)
   Genes: YALI0E18568g
   Note: Reaction included due to orthology and bidirectional BLAST with S. cerevisiae gene, added by getModelFromHomology

10. acyl-CoA oxidase (dodecanoyl-CoA) (y000121), EC 1.3.3.6
   lauroyl-CoA + oxygen -> hydrogen peroxide + trans-dodec-2-enoyl-CoA  (peroxisome)
   Genes: YALI0D24750g

11. peroxisomal acyl-CoA thioesterase (y000845), EC 3.1.2.2
   H2O + lauroyl-CoA -> CoA + H+ + laurate  (peroxisome)
   Genes: YALI0F14729g
   Evidence: PMID 10092594
   Note: Reaction included due to orthology with S. cerevisiae gene, added by getModelFromHomology

12. acetyl-CoA C-acyltransferase (octanoyl-CoA) (y000106), EC 2.3.1.16
   3-oxodecanoyl-CoA + CoA -> acetyl-CoA + octanoyl-CoA  (peroxisome)
   Genes: YALI0E18568g
   Note: Reaction included due to orthology and bidirectional BLAST with S. cerevisiae gene, added by getModelFromHomology

13. peroxisomal acyl-CoA thioesterase (y000850), EC 3.1.2.2
   H2O + octanoyl-CoA -> CoA + H+ + octanoate  (peroxisome)
   Genes: YALI0F14729g
   Evidence: PMID 10092594
   Note: Reaction included due to orthology with S. cerevisiae gene, added by getModelFromHomology

14. acyl-CoA oxidase (octanoyl-CoA) (y002238), EC 1.3.3.6
   octanoyl-CoA + oxygen -> hydrogen peroxide + trans-oct-2-enoyl-CoA  (peroxisome)
   Genes: YALI0D24750g or YALI0D27654g or YALI0C23859g
   Evidence: PMID 12697341
   Note: POX3, POX4, POX5

15. acetyl-CoA C-acyltransferase (decanoyl-CoA) (y000107), EC 2.3.1.16
   3-oxolauroyl-CoA + CoA -> acetyl-CoA + decanoyl-CoA  (peroxisome)
   Genes: YALI0E18568g
   Note: Reaction included due to orthology and bidirectional BLAST with S. cerevisiae gene, added by getModelFromHomology

16. acyl-CoA oxidase (decanoyl-CoA) (y000120), EC 1.3.3.6
   decanoyl-CoA + oxygen -> hydrogen peroxide + trans-dec-2-enoyl-CoA  (peroxisome)
   Genes: YALI0D24750g

17. peroxisomal acyl-CoA thioesterase (y000844), EC 3.1.2.2
   decanoyl-CoA + H2O -> CoA + decanoate + H+  (peroxisome)
   Genes: YALI0F14729g
   Evidence: PMID 10092594
   Note: Reaction included due to orthology with S. cerevisiae gene, added by getModelFromHomology

18. acyl-CoA oxidase (hexacosanoyl-CoA) (y000122), EC 1.3.3.6
   hexacosanoyl-CoA + oxygen -> hydrogen peroxide + trans-hexacos-2-enoyl-CoA  (peroxisome)
   Genes: YALI0D24750g

19. 3-oxoacyl-ACP reductase (3-hydroxybutanoyl-ACP) (y002145), EC 1.1.1.100
   H+ + NADPH + acetoacetyl-ACP -> NADP(+) + 3-hydroxybutanoyl-ACP  (mitochondrion)
   Genes: YALI0C19965g or YALI0D05929g or YALI0F29975g
   Evidence: PMID 9388293
   Note: Reaction included due to orthology with S. cerevisiae gene, added by getModelFromHomology

20. 3-oxoacyl-ACP reductase (3-hydroxyhexanoyl-ACP) (y002146), EC 1.1.1.100
   H+ + NADPH + 3-oxo-hexanoyl-ACP -> NADP(+) + 3-hydroxyhexanoyl-ACP  (mitochondrion)
   Genes: YALI0C19965g or YALI0D05929g or YALI0F29975g
   Evidence: PMID 9388293
   Note: Reaction included due to orthology with S. cerevisiae gene, added by getModelFromHomology

21. 3-oxoacyl-ACP reductase (3-hydroxyoctanoyl-ACP) (y002147), EC 1.1.1.100
   H+ + NADPH + 3-oxo-octanoyl-ACP -> NADP(+) + 3-hydroxyoctanoyl-ACP  (mitochondrion)
   Genes: YALI0C19965g or YALI0D05929g or YALI0F29975g
   Evidence: PMID 9388293
   Note: Reaction included due to orthology with S. cerevisiae gene, added by getModelFromHomology

22. elongase I (3-oxotetradecanoyl-CoA) (y002154), EC 2.3.1.199
   lauroyl-CoA + malonyl-CoA + H+ -> CO2 + CoA + 3-oxotetradecanoyl-CoA  (endoplasmic reticulum membrane)
   Genes: YALI0B20196g
   Evidence: PMID 22345606
   Note: Reaction included due to bidirectional BLAST with S. cerevisiae gene, added by getModelFromHomology

23. B-ketoacyl-CoA reductase ((S)-3-hydroxytetradecanoyl-CoA) (y002161), EC 1.1.1.330
   H+ + 3-oxotetradecanoyl-CoA + NADPH -> NADP(+) + (S)-3-hydroxytetradecanoyl-CoA  (endoplasmic reticulum membrane)
   Genes: YALI0A06787g
   Evidence: PMID 22345606
   Note: Reaction included due to orthology and bidirectional BLAST with S. cerevisiae gene, added by getModelFromHomology

24. B-hydroxyacyl-CoA dehydratase (trans-tetradec-2-enoyl-CoA) (y002168), EC 4.2.1.134
   (S)-3-hydroxytetradecanoyl-CoA <-> H2O + trans-tetradec-2-enoyl-CoA  (endoplasmic reticulum membrane)
   Genes: YALI0F11935g
   Evidence: PMID 22345606
   Note: Reaction included due to orthology with S. cerevisiae gene, added by getModelFromHomology

25. trans-2-enoyl-CoA reductase (n-C14:0CoA) (y002175), EC 1.3.1.93
   H+ + NADPH + trans-tetradec-2-enoyl-CoA -> myristoyl-CoA + NADP(+)  (endoplasmic reticulum membrane)
   Genes: YALI0A04983g
   Evidence: PMID 22345606
   Note: Reaction included due to orthology with S. cerevisiae gene, added by getModelFromHomology

26. elongase I (3-oxopalmitoyl-CoA) (y002155), EC 2.3.1.199
   malonyl-CoA + H+ + myristoyl-CoA -> CO2 + CoA + 3-oxopalmitoyl-CoA  (endoplasmic reticulum membrane)
   Genes: YALI0B20196g
   Evidence: PMID 22345606
   Note: Reaction included due to bidirectional BLAST with S. cerevisiae gene, added by getModelFromHomology

27. B-ketoacyl-CoA reductase ((S)-3-hydroxypalmitoyl-CoA) (y002162), EC 1.1.1.330
   H+ + 3-oxopalmitoyl-CoA + NADPH -> NADP(+) + (S)-3-hydroxypalmitoyl-CoA  (endoplasmic reticulum membrane)
   Genes: YALI0A06787g
   Evidence: PMID 22345606
   Note: Reaction included due to orthology and bidirectional BLAST with S. cerevisiae gene, added by getModelFromHomology

28. B-hydroxyacyl-CoA dehydratase (trans-hexadec-2-enoyl-CoA) (y002169), EC 4.2.1.134
   (S)-3-hydroxypalmitoyl-CoA <-> H2O + trans-hexadec-2-enoyl-CoA  (endoplasmic reticulum membrane)
   Genes: YALI0F11935g
   Evidence: PMID 22345606
   Note: Reaction included due to orthology with S. cerevisiae gene, added by getModelFromHomology

29. trans-2-enoyl-CoA reductase (n-C16:0CoA) (y002176), EC 1.3.1.93
   H+ + NADPH + trans-hexadec-2-enoyl-CoA -> palmitoyl-CoA + NADP(+)  (endoplasmic reticulum membrane)
   Genes: YALI0A04983g
   Evidence: PMID 22345606
   Note: Reaction included due to orthology with S. cerevisiae gene, added by getModelFromHomology

30. elongase II (3-oxooctadecanoyl-CoA) (y002156), EC 2.3.1.199
   malonyl-CoA + H+ + palmitoyl-CoA -> CO2 + CoA + 3-oxooctadecanoyl-CoA  (endoplasmic reticulum membrane)
   Genes: YALI0B20196g
   Evidence: PMID 22345606
   Note: Reaction included due to bidirectional BLAST with S. cerevisiae gene, added by getModelFromHomology

31. B-ketoacyl-CoA reductase (3-hydroxyoctadecanoyl-CoA) (y002163), EC 1.1.1.330
   H+ + 3-oxooctadecanoyl-CoA + NADPH -> NADP(+) + 3-hydroxyoctadecanoyl-CoA  (endoplasmic reticulum membrane)
   Genes: YALI0A06787g
   Evidence: PMID 22345606
   Note: Reaction included due to orthology and bidirectional BLAST with S. cerevisiae gene, added by getModelFromHomology

32. B-hydroxyacyl-CoA dehydratase (trans-octadec-2-enoyl-CoA) (y002170), EC 4.2.1.134
   3-hydroxyoctadecanoyl-CoA <-> H2O + trans-octadec-2-enoyl-CoA  (endoplasmic reticulum membrane)
   Genes: YALI0F11935g
   Evidence: PMID 22345606
   Note: Reaction included due to orthology with S. cerevisiae gene, added by getModelFromHomology

33. trans-2-enoyl-CoA reductase (n-C18:0CoA) (y002177), EC 1.3.1.93
   H+ + NADPH + trans-octadec-2-enoyl-CoA -> stearoyl-CoA + NADP(+)  (endoplasmic reticulum membrane)
   Genes: YALI0A04983g
   Evidence: PMID 22345606
   Note: Reaction included due to orthology with S. cerevisiae gene, added by getModelFromHomology

34. elongase II or III (3-oxoicosanoyl-CoA) (y002157), EC 2.3.1.199
   malonyl-CoA + H+ + stearoyl-CoA -> CO2 + CoA + 3-oxoicosanoyl-CoA  (endoplasmic reticulum membrane)
   Genes: YALI0B20196g
   Evidence: PMID 22345606
   Note: Reaction included due to orthology and bidirectional BLAST with S. cerevisiae gene, added by getModelFromHomology

35. B-ketoacyl-CoA reductase (3-hydroxyicosanoyl-CoA) (y002164), EC 1.1.1.330
   H+ + 3-oxoicosanoyl-CoA + NADPH -> NADP(+) + 3-hydroxyicosanoyl-CoA  (endoplasmic reticulum membrane)
   Genes: YALI0A06787g
   Evidence: PMID 22345606
   Note: Reaction included due to orthology and bidirectional BLAST with S. cerevisiae gene, added by getModelFromHomology

36. B-hydroxyacyl-CoA dehydratase (trans-icos-2-enoyl-CoA) (y002171), EC 4.2.1.134
   3-hydroxyicosanoyl-CoA <-> H2O + trans-icos-2-enoyl-CoA  (endoplasmic reticulum membrane)
   Genes: YALI0F11935g
   Evidence: PMID 22345606
   Note: Reaction included due to orthology with S. cerevisiae gene, added by getModelFromHomology

37. trans-2-enoyl-CoA reductase (n-C20:0CoA) (y002178), EC 1.3.1.93
   H+ + NADPH + trans-icos-2-enoyl-CoA -> icosanoyl-CoA + NADP(+)  (endoplasmic reticulum membrane)
   Genes: YALI0A04983g
   Evidence: PMID 22345606
   Note: Reaction included due to orthology with S. cerevisiae gene, added by getModelFromHomology

38. elongase II or III (3-oxodocosanoyl-CoA) (y002158), EC 2.3.1.199
   malonyl-CoA + H+ + icosanoyl-CoA -> CO2 + CoA + 3-oxodocosanoyl-CoA  (endoplasmic reticulum membrane)
   Genes: YALI0B20196g
   Evidence: PMID 22345606
   Note: Reaction included due to orthology and bidirectional BLAST with S. cerevisiae gene, added by getModelFromHomology

39. B-ketoacyl-CoA reductase (3-hydroxydocosanoyl-CoA) (y002165), EC 1.1.1.330
   H+ + 3-oxodocosanoyl-CoA + NADPH -> NADP(+) + 3-hydroxydocosanoyl-CoA  (endoplasmic reticulum membrane)
   Genes: YALI0A06787g
   Evidence: PMID 22345606
   Note: Reaction included due to orthology and bidirectional BLAST with S. cerevisiae gene, added by getModelFromHomology

40. B-hydroxyacyl-CoA dehydratase (trans-docos-2-enoyl-CoA) (y002172), EC 4.2.1.134
   3-hydroxydocosanoyl-CoA <-> H2O + trans-docos-2-enoyl-CoA  (endoplasmic reticulum membrane)
   Genes: YALI0F11935g
   Evidence: PMID 22345606
   Note: Reaction included due to orthology with S. cerevisiae gene, added by getModelFromHomology

41. trans-2-enoyl-CoA reductase (n-C22:0CoA) (y002179), EC 1.3.1.93
   H+ + NADPH + trans-docos-2-enoyl-CoA -> docosanoyl-CoA + NADP(+)  (endoplasmic reticulum membrane)
   Genes: YALI0A04983g
   Evidence: PMID 22345606
   Note: Reaction included due to orthology with S. cerevisiae gene, added by getModelFromHomology

42. elongase II or III (3-oxotetracosanoyl-CoA) (y002159), EC 2.3.1.199
   malonyl-CoA + H+ + docosanoyl-CoA -> CO2 + CoA + 3-oxotetracosanoyl-CoA  (endoplasmic reticulum membrane)
   Genes: YALI0B20196g
   Evidence: PMID 22345606
   Note: Reaction included due to orthology and bidirectional BLAST with S. cerevisiae gene, added by getModelFromHomology

43. B-ketoacyl-CoA reductase (3-hydroxytetracosanoyl-CoA) (y002166), EC 1.1.1.330
   H+ + 3-oxotetracosanoyl-CoA + NADPH -> NADP(+) + 3-hydroxytetracosanoyl-CoA  (endoplasmic reticulum membrane)
   Genes: YALI0A06787g
   Evidence: PMID 22345606
   Note: Reaction included due to orthology and bidirectional BLAST with S. cerevisiae gene, added by getModelFromHomology

44. B-hydroxyacyl-CoA dehydratase (trans-tetracos-2-enoyl-CoA) (y002173), EC 4.2.1.134
   3-hydroxytetracosanoyl-CoA <-> H2O + trans-tetracos-2-enoyl-CoA  (endoplasmic reticulum membrane)
   Genes: YALI0F11935g
   Evidence: PMID 22345606
   Note: Reaction included due to orthology with S. cerevisiae gene, added by getModelFromHomology

45. trans-2-enoyl-CoA reductase (n-C24:0CoA) (y002180), EC 1.3.1.93
   H+ + NADPH + trans-tetracos-2-enoyl-CoA -> tetracosanoyl-CoA + NADP(+)  (endoplasmic reticulum membrane)
   Genes: YALI0A04983g
   Evidence: PMID 22345606
   Note: Reaction included due to orthology with S. cerevisiae gene, added by getModelFromHomology

46. elongase III (3-oxohexacosanoyl-CoA) (y002160), EC 2.3.1.199
   malonyl-CoA + H+ + tetracosanoyl-CoA -> CO2 + CoA + 3-oxohexacosanoyl-CoA  (endoplasmic reticulum membrane)
   Genes: YALI0B20196g
   Evidence: PMID 22345606
   Note: Reaction included due to orthology and bidirectional BLAST with S. cerevisiae gene, added by getModelFromHomology

47. B-ketoacyl-CoA reductase ((S)-3-hydroxyhexacosanoyl-CoA) (y002167), EC 1.1.1.330
   H+ + 3-oxohexacosanoyl-CoA + NADPH -> NADP(+) + (S)-3-hydroxyhexacosanoyl-CoA  (endoplasmic reticulum membrane)
   Genes: YALI0A06787g
   Evidence: PMID 22345606
   Note: Reaction included due to orthology and bidirectional BLAST with S. cerevisiae gene, added by getModelFromHomology

48. B-hydroxyacyl-CoA dehydratase (trans-hexacos-2-enoyl-CoA) (y002174), EC 4.2.1.134
   (S)-3-hydroxyhexacosanoyl-CoA <-> H2O + trans-hexacos-2-enoyl-CoA  (endoplasmic reticulum membrane)
   Genes: YALI0F11935g
   Evidence: PMID 22345606
   Note: Reaction included due to orthology with S. cerevisiae gene, added by getModelFromHomology

49. trans-2-enoyl-CoA reductase (n-C26:0CoA) (y002181), EC 1.3.1.93
   H+ + NADPH + trans-hexacos-2-enoyl-CoA -> NADP(+) + hexacosanoyl-CoA  (endoplasmic reticulum membrane)
   Genes: YALI0A04983g
   Evidence: PMID 22345606
   Note: Reaction included due to orthology with S. cerevisiae gene, added by getModelFromHomology

50. stearoyl-CoA desaturase (n-C18:0CoA - n-C18:1CoA), ER membrane (y002183), EC 1.14.19.1
   H+ + stearoyl-CoA + oxygen + NADH -> 2 H2O + NAD + oleoyl-CoA  (endoplasmic reticulum membrane)
   Genes: YALI0C05951g
   Evidence: PMID 22345606
   Note: Reaction included due to orthology and bidirectional BLAST with S. cerevisiae gene, added by getModelFromHomology

51. palmitoyl-CoA desaturase (n-C16:0CoA - n-C16:1CoA), ER membrane (y002182), EC 1.14.19.1
   H+ + palmitoyl-CoA + oxygen + NADH -> 2 H2O + palmitoleoyl-CoA + NAD  (endoplasmic reticulum membrane)
   Genes: YALI0C05951g
   Evidence: PMID 22345606
   Note: Reaction included due to orthology and bidirectional BLAST with S. cerevisiae gene, added by getModelFromHomology

52. peroxisomal acyl-CoA thioesterase (16:1) (y002234), EC 3.1.2.2
   H2O + palmitoleoyl-CoA -> CoA + H+ + palmitoleate  (peroxisome)
   Genes: YALI0F14729g
   Evidence: PMID 16490786
   Note: Reaction included due to orthology with S. cerevisiae gene, added by getModelFromHomology

53. peroxisomal acyl-CoA thioesterase (18:1) (y002235), EC 3.1.2.2
   H2O + oleoyl-CoA -> CoA + H+ + oleate  (peroxisome)
   Genes: YALI0F14729g
   Evidence: PMID 16490786
   Note: Reaction included due to orthology with S. cerevisiae gene, added by getModelFromHomology

54. acyl-CoA oxidase (palmitoleoyl-CoA) (y002242), EC 1.3.3.6
   oxygen + palmitoleoyl-CoA -> hydrogen peroxide + trans-2,cis-9-hexadecadienoyl-CoA  (peroxisome)
   Genes: YALI0E32835g or YALI0E06567g or YALI0D24750g or YALI0C23859g or YALI0E27654g or YALI0F10857g
   Evidence: PMID 12697341
   Note: POX2, POX4, POX5

55. acyl-CoA oxidase (oleoyl-CoA) (y002245), EC 1.3.3.6
   oleoyl-CoA + oxygen -> hydrogen peroxide + trans-2,cis-9-octadecadienoyl-CoA  (peroxisome)
   Genes: YALI0E32835g or YALI0E06567g or YALI0D24750g or YALI0C23859g or YALI0E27654g or YALI0F10857g
   Evidence: PMID 12697341
   Note: POX2, POX4, POX5

56. acetyl-CoA C-acyltransferase (acetyl-CoA) (y002283), EC 2.3.1.16
   CoA + acetoacetyl-CoA -> 2 acetyl-CoA  (peroxisome)
   Genes: YALI0E18568g
   Evidence: PMID 12697341
   Note: Reaction included due to orthology and bidirectional BLAST with S. cerevisiae gene, added by getModelFromHomology

57. acetyl-CoA C-acyltransferase (butanoyl-CoA) (y002284), EC 2.3.1.16
   CoA + 3-oxohexanoyl-CoA -> acetyl-CoA + butanoyl-CoA  (peroxisome)
   Genes: YALI0E18568g
   Evidence: PMID 12697341
   Note: Reaction included due to orthology and bidirectional BLAST with S. cerevisiae gene, added by getModelFromHomology

58. peroxisomal acyl-CoA thioesterase (4:0) (y002232), EC 3.1.2.2
   H2O + butanoyl-CoA -> CoA + H+ + butyrate  (peroxisome)
   Genes: YALI0F14729g
   Evidence: PMID 16490786
   Note: Reaction included due to orthology with S. cerevisiae gene, added by getModelFromHomology

59. acyl-CoA oxidase (butanoyl-CoA) (y002236), EC 1.3.3.6
   oxygen + butanoyl-CoA -> hydrogen peroxide + trans-but-2-enoyl-CoA  (peroxisome)
   Genes: YALI0D24750g or YALI0D27654g or YALI0C23859g
   Evidence: PMID 12697341
   Note: POX3, POX4, POX5

60. acetyl-CoA C-acyltransferase (hexanoyl-CoA) (y002285), EC 2.3.1.16
   CoA + 3-oxooctanoyl-CoA -> acetyl-CoA + hexanoyl-CoA  (peroxisome)
   Genes: YALI0E18568g
   Evidence: PMID 12697341
   Note: Reaction included due to orthology and bidirectional BLAST with S. cerevisiae gene, added by getModelFromHomology

61. peroxisomal acyl-CoA thioesterase (6:0) (y002233), EC 3.1.2.2
   H2O + hexanoyl-CoA -> CoA + H+ + hexanoate  (peroxisome)
   Genes: YALI0F14729g
   Evidence: PMID 16490786
   Note: Reaction included due to orthology with S. cerevisiae gene, added by getModelFromHomology

62. acyl-CoA oxidase (hexanoyl-CoA) (y002237), EC 1.3.3.6
   oxygen + hexanoyl-CoA -> hydrogen peroxide + trans-hex-2-enoyl-CoA  (peroxisome)
   Genes: YALI0D24750g or YALI0D27654g or YALI0C23859g
   Evidence: PMID 12697341
   Note: POX3, POX4, POX5

63. acetyl-CoA C-acyltransferase (stearoyl-CoA) (y002286), EC 2.3.1.16
   CoA + 3-oxoicosanoyl-CoA -> acetyl-CoA + stearoyl-CoA  (peroxisome)
   Genes: YALI0E18568g
   Evidence: PMID 12697341
   Note: Reaction included due to orthology and bidirectional BLAST with S. cerevisiae gene, added by getModelFromHomology

64. acyl-CoA oxidase (octadecanoyl-CoA) (y000124), EC 1.3.3.6
   oxygen + stearoyl-CoA -> hydrogen peroxide + trans-octadec-2-enoyl-CoA  (peroxisome)
   Genes: YALI0D24750g

65. peroxisomal acyl-CoA thioesterase (y000849), EC 3.1.2.2
   H2O + stearoyl-CoA -> CoA + H+ + stearate  (peroxisome)
   Genes: YALI0F14729g
   Evidence: PMID 10092594
   Note: Reaction included due to orthology with S. cerevisiae gene, added by getModelFromHomology

66. acetyl-CoA C-acyltransferase (icosanoyl-CoA) (y002287), EC 2.3.1.16
   CoA + 3-oxodocosanoyl-CoA -> acetyl-CoA + icosanoyl-CoA  (peroxisome)
   Genes: YALI0E18568g
   Evidence: PMID 12697341
   Note: Reaction included due to orthology and bidirectional BLAST with S. cerevisiae gene, added by getModelFromHomology

67. acyl-CoA oxidase (icosanoyl-CoA) (y002239), EC 1.3.3.6
   oxygen + icosanoyl-CoA -> hydrogen peroxide + trans-icos-2-enoyl-CoA  (peroxisome)
   Genes: YALI0E32835g or YALI0E06567g or YALI0D24750g or YALI0C23859g or YALI0E27654g or YALI0F10857g
   Evidence: PMID 12697341
   Note: POX2, POX4, POX5

68. acetyl-CoA C-acyltransferase (docosanoyl-CoA) (y002288), EC 2.3.1.16
   CoA + 3-oxotetracosanoyl-CoA -> acetyl-CoA + docosanoyl-CoA  (peroxisome)
   Genes: YALI0E18568g
   Evidence: PMID 12697341
   Note: Reaction included due to orthology and bidirectional BLAST with S. cerevisiae gene, added by getModelFromHomology

69. acyl-CoA oxidase (docosanoyl-CoA) (y002240), EC 1.3.3.6
   oxygen + docosanoyl-CoA -> hydrogen peroxide + trans-docos-2-enoyl-CoA  (peroxisome)
   Genes: YALI0E32835g or YALI0E06567g or YALI0D24750g or YALI0C23859g or YALI0E27654g or YALI0F10857g
   Evidence: PMID 12697341
   Note: POX2, POX4, POX5

70. acetyl-CoA C-acyltransferase (cis-tetradec-7-enoyl-CoA) (y002289), EC 2.3.1.16
   CoA + 3-oxo-cis-hexadec-9-enoyl-CoA -> acetyl-CoA + cis-tetradec-7-enoyl-CoA  (peroxisome)
   Genes: YALI0E18568g
   Evidence: PMID 12697341
   Note: Reaction included due to orthology and bidirectional BLAST with S. cerevisiae gene, added by getModelFromHomology

71. acyl-CoA oxidase (cis-tetradec-7-enoyl-CoA) (y002243), EC 1.3.3.6
   oxygen + cis-tetradec-7-enoyl-CoA -> hydrogen peroxide + trans-2,cis-7-tetradecadienoyl-CoA  (peroxisome)
   Genes: YALI0E32835g or YALI0E06567g or YALI0D24750g or YALI0C23859g or YALI0E27654g or YALI0F10857g
   Evidence: PMID 12697341
   Note: POX2, POX4, POX5

72. acetyl-CoA C-acyltransferase (cis-dodec-5-enoyl-CoA) (y002290), EC 2.3.1.16
   CoA + 3-oxo-cis-tetradec-7-enoyl-CoA -> acetyl-CoA + cis-dodec-5-enoyl-CoA  (peroxisome)
   Genes: YALI0E18568g
   Evidence: PMID 12697341
   Note: Reaction included due to orthology and bidirectional BLAST with S. cerevisiae gene, added by getModelFromHomology

73. acyl-CoA oxidase (cis-dodec-5-enoyl-CoA) (y002244), EC 1.3.3.6
   oxygen + cis-dodec-5-enoyl-CoA -> hydrogen peroxide + trans-2,cis-5-dodecadienoyl-CoA  (peroxisome)
   Genes: YALI0E32835g or YALI0E06567g or YALI0D24750g or YALI0C23859g or YALI0E27654g or YALI0F10857g
   Evidence: PMID 12697341
   Note: POX2, POX4, POX5

74. acetyl-CoA C-acyltransferase (cis-dec-3-enoyl-CoA) (y002291), EC 2.3.1.16
   CoA + 3-oxo-cis-dodec-5-enoyl-CoA -> acetyl-CoA + cis-dec-3-enoyl-CoA  (peroxisome)
   Genes: YALI0E18568g
   Evidence: PMID 12697341
   Note: Reaction included due to orthology and bidirectional BLAST with S. cerevisiae gene, added by getModelFromHomology

75. acetyl-CoA C-acyltransferase (cis-hexadec-7-enoyl-CoA) (y002292), EC 2.3.1.16
   CoA + 3-oxo-cis-octadec-9-enoyl-CoA -> acetyl-CoA + cis-hexadec-7-enoyl-CoA  (peroxisome)
   Genes: YALI0E18568g
   Evidence: PMID 12697341
   Note: Reaction included due to orthology and bidirectional BLAST with S. cerevisiae gene, added by getModelFromHomology

76. acyl-CoA oxidase (cis-hexadec-7-enoyl-CoA) (y002246), EC 1.3.3.6
   oxygen + cis-hexadec-7-enoyl-CoA -> hydrogen peroxide + trans-2,cis-7-hexadecadienoyl-CoA  (peroxisome)
   Genes: YALI0E32835g or YALI0E06567g or YALI0D24750g or YALI0C23859g or YALI0E27654g or YALI0F10857g
   Evidence: PMID 12697341
   Note: POX2, POX4, POX5

77. acetyl-CoA C-acyltransferase (cis-tetradec-5-enoyl-CoA) (y002293), EC 2.3.1.16
   CoA + 3-oxo-cis-hexadec-7-enoyl-CoA -> acetyl-CoA + cis-tetradec-5-enoyl-CoA  (peroxisome)
   Genes: YALI0E18568g
   Evidence: PMID 12697341
   Note: Reaction included due to orthology and bidirectional BLAST with S. cerevisiae gene, added by getModelFromHomology

78. acyl-CoA oxidase (cis-tetradec-5-enoyl-CoA) (y002247), EC 1.3.3.6
   oxygen + cis-tetradec-5-enoyl-CoA -> hydrogen peroxide + trans-2,cis-5-tetradecadienoyl-CoA  (peroxisome)
   Genes: YALI0E32835g or YALI0E06567g or YALI0D24750g or YALI0C23859g or YALI0E27654g or YALI0F10857g
   Evidence: PMID 12697341
   Note: POX2, POX4, POX5

79. acetyl-CoA C-acyltransferase (cis-dodec-3-enoyl-CoA) (y002294), EC 2.3.1.16
   CoA + 3-oxo-cis-tetradec-5-enoyl-CoA -> acetyl-CoA + cis-dodec-3-enoyl-CoA  (peroxisome)
   Genes: YALI0E18568g
   Evidence: PMID 12697341
   Note: Reaction included due to orthology and bidirectional BLAST with S. cerevisiae gene, added by getModelFromHomology

Genes: YALI0E18568g, YALI0D24750g, YALI0F14729g, YALI0C19965g, YALI0D05929g, YALI0F29975g, YALI0B20196g, YALI0A06787g, YALI0F11935g, YALI0A04983g, YALI0C05951g, YALI0D27654g, YALI0C23859g, YALI0E32835g, YALI0E06567g, YALI0E27654g, YALI0F10857g